AGORA2 Streptococcus pneumoniae GA04175: Glycine, serine, alanine, and threonine metabolism
Organism: Streptococcus pneumoniae GA04175
11 reactions and 9 genes.

1. aspartate kinase, irreversible (ASPKi)
   L-aspartate + ATP → 4-Phospho-L-aspartate + ADP  (cytosol)
   Genes: 760745.3.403.peg

2. aspartate-semialdehyde dehydrogenase (ASAD), EC 1.2.1.11
   L-Aspartate 4-semialdehyde + NADP+ + phosphate ⇌ 4-Phospho-L-aspartate + H+ + NADPH  (cytosol)
   Genes: 760745.3.1102_2.peg

3. homoserine dehydrogenase (NADH) (HSDx), EC 1.1.1.3
   L-homoserine + NAD+ ⇌ L-Aspartate 4-semialdehyde + H+ + NADH  (cytosol)
   Genes: 760745.3.1306.peg

4. homoserine dehydrogenase (NADPH) (HSDy), EC 1.1.1.3
   L-homoserine + NADP+ ⇌ L-Aspartate 4-semialdehyde + H+ + NADPH  (cytosol)
   Genes: 760745.3.1306.peg

5. homoserine kinase (HSK), EC 2.7.1.39
   ATP + L-homoserine → ADP + H+ + O-phosphonato-L-homoserine(2-)  (cytosol)
   Genes: 760745.3.1305_6.peg

6. Threonine Synthase (THRS), EC 4.2.3.1
   H2O + O-phosphonato-L-homoserine(2-) → phosphate + L-threonine  (cytosol)
   Genes: 760745.3.2054.peg

7. L-Threonine Deaminase (THRD_L), EC 4.3.1.19
   L-threonine → 2-Oxobutanoate + Ammonium  (cytosol)
   Genes: 760745.3.435_1.peg

8. 3-Phospho-D-glycerateNAD+ 2-oxidoreductase (PGCDr), EC 1.1.1.95
   3-Phospho-D-glycerate + NAD+ ⇌ 3-phosphonatooxypyruvate(3-) + H+ + NADH  (cytosol)

9. Phosphoserine Transaminase (PSERT), EC 2.6.1.52
   3-phosphonatooxypyruvate(3-) + L-glutamate → 2-Oxoglutarate + O-Phospho-L-serine  (cytosol)

10. Phosphoserine Phosphatase (L-Serine) (PSP_L), EC 3.1.3.3
   H2O + O-Phospho-L-serine → phosphate + L-serine  (cytosol)
   Genes: 760745.3.994_4.peg or 760745.3.995_4.peg

11. Glycine Hydroxymethyltransferase, Reversible (GHMT2r), EC 2.1.2.1
   L-serine + 5,6,7,8-Tetrahydrofolate ⇌ Glycine + H2O + 5,10-Methylenetetrahydrofolate  (cytosol)
   Genes: 760745.3.1094.peg